One subsystem of MAGs_co_1157 (ParkinsonLab/ChickenGIT_modeling), a genome-scale metabolic model of an organism or community that the file does not name: 9 reactions and 6 genes.

1. 2-phospho-D-glycerate hydro-lyase (phosphoenolpyruvate-forming), EC 4.2.1.11
   2-Phospho-D-glycerate <-> H2O + Phosphoenolpyruvate  (cytosol)
   Genes: MAGs_co_1157_fna1_193958_192762

2. D-Glycerate:NAD+ 2-oxidoreductase, EC 1.1.1.29
   NAD + Glycerate <-> H+ + NADH + Hydroxypyruvate  (cytosol)
   Genes: MAGs_co_1157_fna1_142507_144081

3. L-Serine:glyoxylate aminotransferase, EC 2.6.1.45
   Glyoxalate + L-Serine <-> Glycine + Hydroxypyruvate  (cytosol)
   Genes: MAGs_co_1157_fna2_48222_47137

4. 5,10-Methylenetetrahydrofolate:glycine hydroxymethyltransferase, EC 2.1.2.1
   H2O + Glycine + 5-10-Methylenetetrahydrofolate <-> L-Serine + Tetrahydrofolate  (cytosol)
   Genes: MAGs_co_1157_fna1_55969_54728

5. 5,10-methylenetetrahydromethanopterin:glycine hydroxymethyltransferase, EC 2.1.2.1
   L-Serine + H4MPT -> H2O + Glycine + 5,10-Methylenetetrahydromethanopterin  (cytosol)
   Genes: MAGs_co_1157_fna1_55969_54728 Closed in the default model.

6. D-Glycerate:NADP+ 2-oxidoreductase, EC 1.1.1.81
   NADP + Glycerate <-> H+ + NADPH + Hydroxypyruvate  (cytosol)
   Genes: MAGs_co_1157_fna1_142507_144081

7. 2,3-bisphospho-D-glycerate 2-phosphohydrolase, EC 5.4.2.11, 3.1.3.13
   H2O + DPG -> Phosphate + 2 H+ + 3-Phosphoglycerate  (cytosol)
   Genes: MAGs_co_1157_fna4_33961_35172

8. 2-Phospho-D-glycerate 2,3-phosphomutase, EC 5.4.2.12
   2-Phospho-D-glycerate <-> 3-Phosphoglycerate  (cytosol)
   Genes: MAGs_co_1157_fna4_33961_35172 or MAGs_co_1157_fna8_69104_67989

9. 3-Phospho-D-erythronate hydro-lyase, EC 4.2.1.11
   3-Phospho-D-erythronate <-> H2O + Phosphoenol-4-deoxy-3-tetrulosonate  (cytosol)
   Genes: MAGs_co_1157_fna1_193958_192762

Genes: MAGs_co_1157_fna2_48222_47137, MAGs_co_1157_fna1_193958_192762, MAGs_co_1157_fna1_55969_54728, MAGs_co_1157_fna1_142507_144081, MAGs_co_1157_fna4_33961_35172, MAGs_co_1157_fna8_69104_67989

Subsystem: formaldehyde assimilation I (serine pathway)